AGORA2 Acinetobacter lwoffii NIPH 715: Miscellaneous
Organism: Acinetobacter lwoffii NIPH 715
13 reactions and 28 genes.

- alpha-Amino acid + Water + Nicotinamide adenine dinucleotide phosphate ⇌ 2-Oxocarboxylate + Nicotinamide adenine dinucleotide phosphate - reduced + Ammonium in the cytosol. alpha-amino acid:NADP+ oxidoreductase (deaminating), encoded by WP_004279649.1.
- ADP + beta-L-Aldose 1-phosphate ⇌ ADP-aldose + hydrogenphosphate in the cytosol. ADP:alpha-D-aldose-1-phosphate adenylyltransferase, encoded by WP_004730250.1.
- 2,3-bisphosphonato-D-glycerate(5-) + ATP + proton ⇌ ADP + Cyclic 2,3-bisphospho-D-glycerate + hydrogenphosphate in the cytosol. cyclic 2,3-diphosphoglycerate synthase, encoded by F980_RS08280 or WP_004731199.1.
- L-arginine + Glyceraldehyde 3-phosphate ⇌ proton + L-N2-(2-Carboxyethyl)arginine + hydrogenphosphate in the cytosol. D-Glyceraldehyde 3-phosphate phosphatase, encoded by WP_004279150.1 or F980_RS07425.
- Carbon dioxide + Water ⇌ proton + Bicarbonate in the cytosol. Carboxylic Acid Dissociation (EC 4.2.1.1), encoded by F980_RS06065 or F980_RS06175.
- Peptidylproline-(Omega=0) ⇌ Peptidylproline-(Omega=180) in the cytosol. Peptidylproline Cis-Trans-Isomerase (EC 5.2.1.8), encoded by PYW33_RS15030.
- N-Substituted-Aminoacyl-tRNA + Water → N-Substituted-Amino-Acid + tRNA in the cytosol. Aminoacyl-tRNA Aminoacylhydrolase (EC 3.1.1.29), encoded by F980_RS03515.
- 2-Hydroxymethylnaphthalene + Nicotinamide adenine dinucleotide ⇌ 2-Naphthaldehyde + proton + Nicotinamide adenine dinucleotide - reduced in the cytosol. alcohol:NAD+ oxidoreductase, encoded by F980_RS00570 or F980_RS09280 or F980_RS11285 or WP_004281844.1 or F980_RS15115 or WP_004278811.1 or WP_004281843.1 or PYW33_RS03875.
- 1-Hydroxymethylnaphthalene + Nicotinamide adenine dinucleotide ⇌ 1-Naphthaldehyde + proton + Nicotinamide adenine dinucleotide - reduced in the cytosol. alcohol:NAD+ oxidoreductase, encoded by F980_RS15115 or WP_004281843.1 or WP_004278811.1 or PYW33_RS03875 or F980_RS09280 or F980_RS00570 or F980_RS11285 or WP_004281844.1.
- Primary alcohol + Nicotinamide adenine dinucleotide ⇌ Aldehyde + proton + Nicotinamide adenine dinucleotide - reduced in the cytosol. primary_alcohol:NAD+ oxidoreductase, encoded by PYW33_RS03875 or WP_004281843.1 or WP_004278811.1 or F980_RS15115 or WP_004281844.1 or F980_RS11285 or F980_RS09280 or F980_RS00570.
- [Acetyl-CoA carboxylase] phosphate + Water ⇌ [Acetyl-CoA carboxylase] + proton + hydrogenphosphate in the cytosol. [Acetyl-CoA carboxylase] phosphate phosphohydrolase, encoded by WP_004728877.1.
- Hydrogen peroxide + methanol → formaldehyde + 2 Water in the cytosol. Peroxidase (Multiple Substrates) (EC 1.11.1.21, 1.11.1.6, 1.11.1.7), encoded by (F980_RS03385 or F980_RS01260 or F980_RS16015 or F980_RS02615 or F980_RS06405 or F980_RS14115 or WP_004729440.1) or (F980_RS14110 or F980_RS14105).
- Secondary alcohol + Nicotinamide adenine dinucleotide ⇌ proton + Ketone + Nicotinamide adenine dinucleotide - reduced in the cytosol. Secondary_alcohol:NAD+ oxidoreductase, encoded by PYW33_RS03875 or WP_004278811.1 or WP_004281843.1 or F980_RS15115 or WP_004281844.1 or F980_RS11285 or F980_RS00570 or F980_RS09280.